One subsystem of 43142 (SBRG/Pseudomonas_putida_GEMs), a genome-scale metabolic model of an organism or community that the file does not name: 3 reactions and 3 genes.
The model file names no subsystems; reactions are grouped by the subsystem or pathway that their identifiers have in BiGG, VMH, KEGG or MetaCyc, so a group may be only a fragment of its pathway.

1. glyoxalate carboligase, EC 4.1.1.47
   2 Glyoxylate + H+ => 2-Hydroxy-3-oxopropanoate + CO2  (cytosol)
   Genes: PP_4297

2. Glycolate dehydrogenase NAD, EC 1.1.1.26, 1.1.1.29, 1.1.1.79
   Glyoxylate + H+ + Nicotinamide adenine dinucleotide - reduced => Glycolate + Nicotinamide adenine dinucleotide  (cytosol)
   Genes: PP_0762

3. Glycolate dehydrogenase NADP, EC 1.1.1.26
   Glyoxylate + H+ + Nicotinamide adenine dinucleotide phosphate - reduced => Glycolate + Nicotinamide adenine dinucleotide phosphate  (cytosol)
   Genes: PP_4300

Genes: PP_4297, PP_0762, PP_4300

Subsystem: Glyoxylate Metabolism